Methylglyoxal Metabolism in Escherichia coli str. K-12 substr. MG1655
Subsystem of m9-EX_fru_e:10.0Context_Model (extrevaro/e-merlin), a genome-scale metabolic model of Escherichia coli str. K-12 substr. MG1655. It holds 4 reactions and 7 genes.
The model file names no subsystems; reactions are grouped by the subsystem or pathway that their identifiers have in BiGG, VMH, KEGG or MetaCyc, so a group may be only a fragment of its pathway.

1. Methylglyoxal synthase (MGSA), EC 4.2.3.3
   Dihydroxyacetone phosphate => Methylglyoxal + Phosphate  (cytosol)
   Genes: mgsA [b0963]

2. Aldose reductase (methylglyoxal) (ALR2), EC 1.1.1, 1.1.1.-
   H+ + Methylglyoxal + NADPH => Acetol cytosol + NADP+  (cytosol)
   Genes: dkgB [b0207] or yeaE [b1781] or gpr [b3001] or dkgA [b3012]

3. D-Lactaldehyde:NAD+ 1-oxidoreductase (LALDO2x), EC 1.1.1.78, 1.1.1.79
   H+ + Methylglyoxal + NADH => NAD+ + D-Lactaldehyde  (cytosol)
   Genes: gldA [b3945]

4. Lactoylglutathione lyase (LGTHL), EC 4.4.1.5
   Reduced glutathione + Methylglyoxal => (R)-S-Lactoylglutathione  (cytosol)
   Genes: gloA [b1651]